One subsystem of Genome-scale model of Yarrowia lipolytica W29 (yhong075-sketch/iyali26_gem), a genome-scale metabolic model of Yarrowia lipolytica: 43 reactions and 39 genes.

- acyl-CoA + glycerol 3-phosphate => CoA + 1-acyl-sn-glycerol 3-phosphate in the lipid particle. glycerol-3-phosphate/dihydroxyacetone phosphate acyltransferase (EC 2.3.1.15), encoded by YALI1_C00230g [YALI1C00230g]. Closed in the default model.
- palmitoyl-CoA + 1-acyl-sn-glycerol 3-phosphate => phosphatidate + CoA in the lipid particle. 1-acylglycerol-3-phosphate O-acyltransferase (palmitoyl-CoA), lipid particle, encoded by YALI1_E22736g [YALI1E22736g] or YALI1_F25951g [YALI1F25951g].
- palmitoleoyl-CoA + 1-acyl-sn-glycerol 3-phosphate => phosphatidate + CoA in the lipid particle. 1-acylglycerol-3-phosphate O-acyltransferase (palmitoleoyl-CoA), lipid particle, encoded by YALI1_E22736g [YALI1E22736g] or YALI1_F25951g [YALI1F25951g].
- stearoyl-CoA + 1-acyl-sn-glycerol 3-phosphate => phosphatidate + CoA in the lipid particle. 1-acylglycerol-3-phosphate O-acyltransferase (stearoyl-CoA), lipid particle, encoded by YALI1_E22736g [YALI1E22736g] or YALI1_F25951g [YALI1F25951g].
- oleoyl-CoA + 1-acyl-sn-glycerol 3-phosphate => phosphatidate + CoA in the lipid particle. 1-acylglycerol-3-phosphate O-acyltransferase (oleoyl-CoA), lipid particle, encoded by YALI1_E22736g [YALI1E22736g] or YALI1_F25951g [YALI1F25951g].
- linoleoyl-CoA + 1-acyl-sn-glycerol 3-phosphate => phosphatidate + CoA in the lipid particle. 1-acylglycerol-3-phosphate O-acyltransferase (linoleoyl-CoA), lipid particle, encoded by YALI1_E22736g [YALI1E22736g] or YALI1_F25951g [YALI1F25951g].
- H2O + 1,2-diacylglycerol 3-diphosphate => H+_p+1 + phosphate + phosphatidate in the vacuolar membrane. DGPP phosphatase, encoded by YALI1_B19107g [YALI1B19107g].
- H2O + phosphatidate => phosphate + diglyceride in the vacuolar membrane. diacylglycerol pyrophosphate phosphatase (EC 3.1.3.4), encoded by YALI1_B19107g [YALI1B19107g].
- H2O + diglyceride => H+_p+1 + 1-monoglyceride + fatty acid in the mitochondria. DAG lipase, mitochondrion, encoded by YALI1_E37118g [YALI1E37118g].
- phosphatidate + H2O => phosphate + diglyceride in the endosomal membrane. diacylglycerol pyrophosphate phosphatase (EC 3.1.3.4), encoded by YALI1_D35593g [YALI1D35593g].
- phosphatidylcholine + diglyceride <=> triglyceride + 1-acylglycerophosphocholine in the endosomal membrane. PC diacylglycerol acyltransferase (EC 2.3.1.158), encoded by COBRAProtein908 [YALI1E20049g].
- acyl-CoA + diglyceride => CoA + triglyceride in the endosomal membrane. diacylglycerol acyltransferase (EC 2.3.1.20), encoded by COBRAProtein927 [YALI1E38810g]. Closed in the default model.
- H2O + phosphatidate => phosphate + diglyceride in the Golgi membrane. diacylglycerol pyrophosphate phosphatase (EC 3.1.3.4), encoded by YALI1_B19107g [YALI1B19107g]. Closed in the default model.
- H2O + tributyrin => butyrate + dibutyrin in the extracellular. extracellular tributyrin hydrolysis (EC 3.1.1.3), encoded by LIP2 [YALI1A21372g].
- H2O + dibutyrin => butyrate + monobutyrate in the extracellular. extracellular dibutyrin hydrolysis (EC 3.1.1.34), encoded by LIP2 [YALI1A21372g].
- H2O + monobutyrate => glycerol + butyrate in the extracellular. extracellular monobutyrate hydrolysis, encoded by COBRAProtein956 [YALI1D24333g] and COBRAProtein955 [YALI1B12489g].
- NADH + D-glyceraldehyde <=> NAD + glycerol in the cytoplasm. D-Glyceraldehyde:NAD+ oxidoreductase (EC 1.2.1.3), encoded by YALI1_B02194g [YALI1B02194g] or YALI1_C04093g [YALI1C04093g] or COBRAProtein147 [YALI1E00588g] or YALI1_F31215g [YALI1F31215g].
- NADP(+)_C21H28N7O17P3 + glycerol => H+_p+1 + NADPH + glycerone in the cytoplasm. glycerol dehydrogenase (NADP-dependent) (EC 1.1.1.156), encoded by YALI1_A21000g [YALI1A21000g] or COBRAProtein124 [YALI1A15863g] or YALI1_B09211g [YALI1B09211g] or YALI1_B28394g [YALI1B28394g] or YALI1_C12619g [YALI1C12619g] or YALI1_C18771g [YALI1C18771g] or YALI1_D05111g [YALI1D05111g] or YALI1_E22041g [YALI1E22041g] or YALI1_F10224g [YALI1F10224g] or COBRAProtein136 [YALI1F24773g].
- H+_p+1 + NADPH + D-glyceraldehyde => NADP(+)_C21H28N7O17P3 + glycerol in the cytoplasm. alcohol dehydrogenase (glycerol, NADP) (EC 1.2.1.3, 1.1.1.2, 1.1.1.21, 1.1.1.372, 1.1.1.72), encoded by YALI1_C353g [YALI1C353g] or YALI1_B20108g [YALI1B20108g] or YALI1_A21000g [YALI1A21000g] or COBRAProtein124 [YALI1A15863g] or YALI1_B09211g [YALI1B09211g] or YALI1_B28394g [YALI1B28394g] or YALI1_C12619g [YALI1C12619g] or YALI1_C18771g [YALI1C18771g] or YALI1_D05111g [YALI1D05111g] or YALI1_E22041g [YALI1E22041g] or YALI1_F10224g [YALI1F10224g] or COBRAProtein136 [YALI1F24773g] or YALI1_D09870g [YALI1D09870g].
- ATP + glycerol => ADP + glycerol 3-phosphate in the cytoplasm. glycerol kinase (EC 2.7.1.30), encoded by YALI1_F00654g [YALI1F00654g].
- ATP + glycerone => 2 H+_p+1 + ADP + dihydroxyacetone phosphate in the cytoplasm. dihydroxyacetone kinase (EC 2.7.1.29), encoded by YALI1_F12917g [YALI1F12917g] or YALI1_E24532g [YALI1E24532g].
- ATP + glycerone => H+_p+1 + ADP + Glyceron phosphate in the cytoplasm. ATP:glycerone phosphotransferase (EC 2.7.1.29), encoded by YALI1_F02508g [YALI1F02508g] or YALI1_F12917g [YALI1F12917g].
- H2O + NAD + D-glyceraldehyde => H+_p+1 + NADH + D-glycerate in the cytoplasm. D-Glyceraldehyde:NAD+ oxidoreductase (EC 1.2.1.3), encoded by YALI1_B02194g [YALI1B02194g] or YALI1_C04093g [YALI1C04093g] or COBRAProtein147 [YALI1E00588g] or YALI1_F31215g [YALI1F31215g].
- ATP + D-glycerate => ADP + 3-phosphoglycerate in the cytoplasm. ATP:(R)-glycerate 3-phosphotransferase (EC 2.7.1.31), encoded by COBRAProtein1011 [YALI1A03210g].
- H2O + phosphatidate => phosphate + 1,2-Diacyl-sn-glycerol in the cytoplasm. diacylglycerol pyrophosphate phosphatase, yeast-specific, encoded by YALI1_D35593g [YALI1D35593g].
- 0.27 palmitoyl-CoA + 0.05 stearoyl-CoA + 0.06 lauroyl-CoA + 0.1 myristoyl-CoA + 0.09 oleoyl-CoA + 0.24 linoleoyl-CoA + 0.01 1,2-Diacyl-sn-glycerol + 0.17 Hexadecenoyl-CoA + 0.02 Decanoyl-CoA => CoA + 0.01 triglyceride in the cytoplasm. Triacyglycerol synthesis, encoded by COBRAProtein1026 [YALI1D10264g]. Closed in the default model.
- triolein + 3 H2O => glycerol + 3 oleate in the extracellular. triolein hydrolysis, encoded by LIP2 [YALI1A21372g].
- palmitoyl-CoA + glycerol 3-phosphate => CoA + 1-acyl-sn-glycerol 3-phosphate in the lipid particle. glycerol-3-phosphate acyltransferase (palmitoyl-CoA), lipid particle, encoded by YALI1_C00230g [YALI1C00230g].
- palmitoleoyl-CoA + glycerol 3-phosphate => CoA + 1-acyl-sn-glycerol 3-phosphate in the lipid particle. glycerol-3-phosphate acyltransferase (palmitoleoyl-CoA), lipid particle, encoded by YALI1_C00230g [YALI1C00230g].
- stearoyl-CoA + glycerol 3-phosphate => CoA + 1-acyl-sn-glycerol 3-phosphate in the lipid particle. glycerol-3-phosphate acyltransferase (stearoyl-CoA), lipid particle, encoded by YALI1_C00230g [YALI1C00230g].
- oleoyl-CoA + glycerol 3-phosphate => CoA + 1-acyl-sn-glycerol 3-phosphate in the lipid particle. glycerol-3-phosphate acyltransferase (oleoyl-CoA), lipid particle, encoded by YALI1_C00230g [YALI1C00230g].
- linoleoyl-CoA + glycerol 3-phosphate => CoA + 1-acyl-sn-glycerol 3-phosphate in the lipid particle. glycerol-3-phosphate acyltransferase (linoleoyl-CoA), lipid particle, encoded by YALI1_C00230g [YALI1C00230g].
- H2O + triglyceride => H+_p+1 + fatty acid + diglyceride in the lipid particle. triacylglycerol lipase (EC 3.1.1.3, 3.1.1.-), encoded by YALI1_D21511g [YALI1D21511g] or YALI1_F13550g [YALI1F13550g].
- H2O + diglyceride => H+_p+1 + fatty acid + 1-monoglyceride in the lipid particle. DAG lipase, lipid particle (EC 3.1.1.-), encoded by COBRAProtein924 [YALI1D20257g].
- H2O + 1-monoglyceride => H+_p+1 + glycerol + fatty acid in the lipid particle. MAG lipase, encoded by YALI1_C20224g [YALI1C20224g].
- acyl-CoA + diglyceride => CoA + triglyceride in the lipid particle. diacylglycerol acyltransferase (EC 2.3.1.20), encoded by COBRAProtein927 [YALI1E38810g]. Closed in the default model.
- palmitoyl-CoA + diglyceride => triglyceride + CoA in the lipid particle. diacylglycerol acyltransferase (palmitoyl-CoA), lipid particle, encoded by COBRAProtein927 [YALI1E38810g] or COBRAProtein1026 [YALI1D10264g].
- palmitoleoyl-CoA + diglyceride => triglyceride + CoA in the lipid particle. diacylglycerol acyltransferase (palmitoleoyl-CoA), lipid particle, encoded by COBRAProtein927 [YALI1E38810g] or COBRAProtein1026 [YALI1D10264g].
- stearoyl-CoA + diglyceride => triglyceride + CoA in the lipid particle. diacylglycerol acyltransferase (stearoyl-CoA), lipid particle, encoded by COBRAProtein927 [YALI1E38810g] or COBRAProtein1026 [YALI1D10264g].
- oleoyl-CoA + diglyceride => triglyceride + CoA in the lipid particle. diacylglycerol acyltransferase (oleoyl-CoA), lipid particle, encoded by COBRAProtein927 [YALI1E38810g] or COBRAProtein1026 [YALI1D10264g].
- diglyceride + linoleoyl-CoA => triglyceride + CoA in the lipid particle. diacylglycerol acyltransferase (linoleoyl-CoA), lipid particle, encoded by COBRAProtein927 [YALI1E38810g] or COBRAProtein1026 [YALI1D10264g].
- Acyl-coA + 1,2-Diacyl-sn-glycerol => CoA + Triacylglycerol in the endoplasmic reticulum. acyl-CoA:1,2-diacyl-sn-glycerol O-acyltransferase (EC 2.3.1.20), encoded by COBRAProtein1026 [YALI1D10264g].
- H2O + Triacylglycerol => 1,2-Diacyl-sn-glycerol + Hexadecanoic acid in the endoplasmic reticulum. triacylglycerol acylhydrolase (EC 3.1.1.-, 3.1.1.3), encoded by YALI1_D21511g [YALI1D21511g] or COBRAProtein956 [YALI1D24333g] or YALI1_E37118g [YALI1E37118g] or YALI1_F13550g [YALI1F13550g] or COBRAProtein1041 [YALI1F09433g].

Genes: YALI1_C353g, YALI1_B20108g, YALI1_A21000g, COBRAProtein124, YALI1_B09211g, YALI1_B28394g, YALI1_C12619g, YALI1_C18771g, YALI1_D05111g, YALI1_E22041g, YALI1_F10224g, COBRAProtein136, YALI1_D09870g, YALI1_F12917g, YALI1_E24532g, YALI1_F00654g, YALI1_C00230g, YALI1_D21511g, YALI1_F13550g, COBRAProtein908, YALI1_B19107g, COBRAProtein924, YALI1_E37118g, YALI1_C20224g, COBRAProtein927, YALI1_D35593g, LIP2, COBRAProtein956, COBRAProtein955, YALI1_B02194g, YALI1_C04093g, COBRAProtein147, YALI1_F31215g, YALI1_F02508g, COBRAProtein1011, COBRAProtein1026, COBRAProtein1041, YALI1_E22736g, YALI1_F25951g

Subsystem: Glycerolipid metabolism